# O-Antigen nucleotide sugar biosynthesis - Cronobacter malonaticus CMCC45402
KEGG pathway csi00541
Organism: Cronobacter malonaticus CMCC45402 (Prokaryotes > Bacteria > Enterobacteria > Cronobacter)
The steps and any description are KEGG's general ones. This genome's genes are matched to them by orthology.
Class: Metabolism > Glycan biosynthesis and metabolism

## dTDP-D-Fuc4NAc biosynthesis, Glc-1P => dTDP-D-Fuc4NAc (module M01025, complete in this genome)
1) D-Glucose 1-phosphate => dTDP-glucose. dTTP + D-Glucose 1-phosphate <=> Diphosphate + dTDP-glucose (R02328, EC 2.7.7.24). Catalysed by glucose-1-phosphate thymidylyltransferase: P262_05493.
2) dTDP-glucose => dTDP-4-oxo-6-deoxy-D-glucose. dTDP-glucose <=> dTDP-4-oxo-6-deoxy-D-glucose + H2O (R06513, EC 4.2.1.46). Catalysed by dTDP-glucose 4,6-dehydratase: P262_05495.
3) dTDP-4-oxo-6-deoxy-D-glucose => dTDP-4-amino-4,6-dideoxy-D-galactose. dTDP-4-amino-4,6-dideoxy-D-galactose + 2-Oxoglutarate <=> dTDP-4-oxo-6-deoxy-D-glucose + L-Glutamate (R04438, EC 2.6.1.59). Catalysed by dTDP-4-amino-4,6-dideoxygalactose transaminase: P262_05491.
4) dTDP-4-amino-4,6-dideoxy-D-galactose => dTDP-4-acetamido-4,6-dideoxy-alpha-D-galactose. Acetyl-CoA + dTDP-4-amino-4,6-dideoxy-D-galactose <=> CoA + dTDP-4-acetamido-4,6-dideoxy-alpha-D-galactose (R10142, EC 2.3.1.210). Catalysed by dTDP-4-amino-4,6-dideoxy-D-galactose acyltransferase: P262_05492.

## GDP-L-Fuc biosynthesis, GDP-Man => GDP-L-Fuc (module M01016, complete in this genome)
1) GDP-mannose => GDP-4-dehydro-6-deoxy-D-mannose. GDP-mannose <=> GDP-4-dehydro-6-deoxy-D-mannose + H2O (R00888, EC 4.2.1.47). Catalysed by GDPmannose 4,6-dehydratase: P262_02051.
2) GDP-4-dehydro-6-deoxy-D-mannose => GDP-L-fucose. GDP-L-fucose + NADP+ <=> GDP-4-dehydro-6-deoxy-D-mannose + NADPH + H+ (R05692, EC 1.1.1.271). Catalysed by GDP-L-fucose synthase: P262_02053.

## UDP-ManNAcA biosynthesis, UDP-GlcNAc => UDP-ManNAcA (module M01014, complete in this genome)
1) UDP-N-acetyl-alpha-D-glucosamine <=> UDP-N-acetyl-D-mannosamine (R00420, EC 5.1.3.14). Catalysed by UDP-N-acetylglucosamine 2-epimerase (non-hydrolysing): P262_05499.
2) UDP-N-acetyl-D-mannosamine => UDP-N-acetyl-D-mannosaminouronate. UDP-N-acetyl-D-mannosamine + 2 NAD+ + H2O <=> UDP-N-acetyl-D-mannosaminouronate + 2 NADH + 2 H+ (R03317, EC 1.1.1.336). Catalysed by UDP-N-acetyl-D-mannosaminuronic acid dehydrogenase: P262_05497.

## Further reactions
- UDP-glucose => UDP-glucuronate. UDP-glucose + H2O + 2 NAD+ <=> UDP-glucuronate + 2 NADH + 2 H+ (R00286, EC 1.1.1.22). Catalysed by UDPglucose 6-dehydrogenase: P262_02520.
- D-Mannose 1-phosphate <=> GDP-mannose. GTP + D-Mannose 1-phosphate <=> Diphosphate + GDP-mannose (R00885, EC 2.7.7.13). Catalysed by mannose-1-phosphate guanylyltransferase: P262_02057.
- D-Glucose 1-phosphate <=> UDP-glucose. UTP + D-Glucose 1-phosphate <=> Diphosphate + UDP-glucose (R00289, EC 2.7.7.9). Catalysed by UTP--glucose-1-phosphate uridylyltransferase: P262_02070, P262_02519.
- N-Acetyl-alpha-D-glucosamine 1-phosphate => UDP-N-acetyl-alpha-D-glucosamine. UTP + N-Acetyl-alpha-D-glucosamine 1-phosphate <=> Diphosphate + UDP-N-acetyl-alpha-D-glucosamine (R00416, EC 2.7.7.23). Catalysed by bifunctional UDP-N-acetylglucosamine pyrophosphorylase / glucosamine-1-phosphate N-acetyltransferase: P262_05782.

## Other genes on the map
- P262_03905: UDP-galactose-4-epimerase [K01784; EC 5.1.3.2]
- P262_02522: hypothetical protein [K08679; EC 5.1.3.6]
- P262_02662: mannose-6-phosphate isomerase [K01809; EC 5.3.1.8]
- P262_03098: mannose-6-phosphate isomerase [K01809; EC 5.3.1.8]
- P262_02059: hypothetical protein [K01840; EC 5.4.2.8]

## Modules complete in this genome
- CMP-KDO biosynthesis, ribulose-5P => CMP-KDO (M00063)
- ADP-LDmanHep biosynthesis, sedoheptulose-7P => ADP-LDmanHep (M00064)
- GDP-L-Fuc biosynthesis, GDP-Man => GDP-L-Fuc (M01016)
- UDP-ManNAcA biosynthesis, UDP-GlcNAc => UDP-ManNAcA (M01014)
- dTDP-D-Fuc4NAc biosynthesis, Glc-1P => dTDP-D-Fuc4NAc (M01025)
